# Prolactin signaling pathway - Pteropus vampyrus (Indian flying fox)
KEGG pathway pgig04917
Organism: Pteropus vampyrus (Indian flying fox) (Eukaryotes > Animals > Mammals > Chiroptera)
The steps and any description are KEGG's general ones. This genome's genes are matched to them by orthology.
Class: Organismal Systems > Endocrine system

[Interactions and regulation (reference wiring, genes placed by orthology)]
- PRL activates PRLR.
- PRLR activates JAK2.
- JAK2 activates SHC1 group (SHC1, SHC2, SHC3, SHC4).
- SHC1 group activates SRC and GRB2.
- SRC activates PIK3CB group (PIK3CB, PIK3CD, PIK3CA, PIK3R2, PIK3R1, 120620206 [PIK3R1_2_3]).
- PIK3CB group activates Phosphatidylinositol-3,4,5-trisphosphate.
- Phosphatidylinositol-3,4,5-trisphosphate activates AKT2/AKT1/AKT3.
- AKT2/AKT1/AKT3 inhibits FOXO3 by phosphorylation.
- FOXO3 induces expression of GALT.
- GRB2 activates SOS2/SOS1.
- SOS2/SOS1 activates HRAS/KRAS/NRAS.
- HRAS/KRAS/NRAS activates RAF1 and MAPK10/MAPK8/MAPK9.
- MAPK10/MAPK8/MAPK9 activates MAPK13 group (MAPK13, MAPK14, MAPK12, MAPK11).
- MAPK13 group activates MAPK1/MAPK3.
- MAPK1/MAPK3 indirectly activates FOS.
- FOS induces expression of CCND1.
- RAF1 activates MAP2K1/MAP2K2 by phosphorylation.
- RAF1 activates PIK3CB group.
- RAF1 activates Phosphatidylinositol-3,4,5-trisphosphate.
- AKT2/AKT1/AKT3 inhibits GSK3B by phosphorylation.
- GSK3B inhibits CCND1 by phosphorylation.
- MAP2K1/MAP2K2 activates MAPK1/MAPK3 by phosphorylation.
- JAK2 activates STAT1 group (STAT1, STAT3, 120611099 [STAT5A], 120611100 [STAT5B]).
- STAT1 group induces expression of CCND1, CISH, TNFSF11, 120589579 [WAP], ELF5, CSN2, LHCGR, ESR1/ESR2, IRF1, TH, PRLR, SLC2A2, GCK, CCND2 and INS.
- CISH inhibits PRLR.
- SOCS1 group (SOCS1, SOCS2, SOCS3, SOCS4, SOCS5, SOCS6, SOCS7) inhibits JAK2 and STAT1 group.
- TNFSF11 activates TNFRSF11A.
- TNFRSF11A indirectly activates NFKB1/RELA.
- NFKB1/RELA induces expression of CCND1.
- CGA/120606953 [LHB] activates LHCGR.
- LHCGR indirectly activates 120609141 [CYP17A].

[Genes]
- TH (120584600): tyrosine 3-monooxygenase [K00501; EC 1.14.16.2]
- 120609141: steroid 17alpha-monooxygenase / 17alpha-hydroxyprogesterone deacetylase [K00512; EC 1.14.14.19, 1.14.14.32]
- PIK3CB (120582132): phosphatidylinositol 4,5-bisphosphate 3-kinase catalytic subunit beta isoform isoform X1 [K00922; EC 2.7.1.153]
- PIK3CD (120585845): LOW QUALITY PROTEIN: phosphatidylinositol 4,5-bisphosphate 3-kinase catalytic subunit delta isoform [K00922; EC 2.7.1.153]
- PIK3CA (120596984): LOW QUALITY PROTEIN: phosphatidylinositol 4,5-bisphosphate 3-kinase catalytic subunit alpha isoform [K00922; EC 2.7.1.153]
- GALT (120612889): UDPglucose--hexose-1-phosphate uridylyltransferase [K00965; EC 2.7.7.12]
- NFKB1 (120591230): nuclear factor NF-kappa-B p105 subunit isoform X1 [K02580]
- PIK3R2 (120606549): phosphatidylinositol 3-kinase regulatory subunit beta [K02649]
- PIK3R1 (120608247): phosphatidylinositol 3-kinase regulatory subunit alpha isoform X1 [K02649]
- 120620206: phosphoinositide-3-kinase regulatory subunit alpha/beta/delta [K02649]
- HRAS (120584662): GTPase HRas isoform X1 [K02833]
- GSK3B (120586669): glycogen synthase kinase-3 beta isoform X1 [K03083; EC 2.7.11.26]
- SOS2 (120604448): son of sevenless homolog 2 [K03099]
- SOS1 (120621751): son of sevenless homolog 1 isoform X1 [K03099]
- LHCGR (120622102): lutropin-choriogonadotropic hormone receptor [K04248]
- GRB2 (120600272): growth factor receptor-bound protein 2 [K04364]
- RAF1 (120621476): RAF proto-oncogene serine/threonine-protein kinase isoform X1 [K04366; EC 2.7.11.1]
- MAP2K1 (120604492): dual specificity mitogen-activated protein kinase kinase 1 isoform X1 [K04368; EC 2.7.12.2]
- MAP2K2 (120615382): dual specificity mitogen-activated protein kinase kinase 2 isoform X1 [K04369; EC 2.7.12.2]
- MAPK1 (120606851): mitogen-activated protein kinase 1 isoform X1 [K04371; EC 2.7.11.24]
- MAPK3 (120620121): LOW QUALITY PROTEIN: mitogen-activated protein kinase 3 [K04371; EC 2.7.11.24]
- FOS (120619517): proto-oncogene c-Fos [K04379]
- MAPK10 (120588349): mitogen-activated protein kinase 10 isoform X1 [K04440; EC 2.7.11.24]
- MAPK8 (120609636): mitogen-activated protein kinase 8 isoform X1 [K04440; EC 2.7.11.24]
- MAPK9 (120616614): mitogen-activated protein kinase 9 isoform X1 [K04440; EC 2.7.11.24]
- MAPK13 (120597571): mitogen-activated protein kinase 13 [K04441; EC 2.7.11.24]
- MAPK14 (120597692): mitogen-activated protein kinase 14 isoform X1 [K04441; EC 2.7.11.24]
- MAPK12 (120602825): mitogen-activated protein kinase 12 isoform X1 [K04441; EC 2.7.11.24]
- MAPK11 (120602826): mitogen-activated protein kinase 11 isoform X1 [K04441; EC 2.7.11.24]
- JAK2 (120619063): tyrosine-protein kinase JAK2 [K04447; EC 2.7.10.2]
- AKT2 (120595669): RAC-beta serine/threonine-protein kinase isoform X1 [K04456; EC 2.7.11.1]
- AKT1 (120613959): RAC-alpha serine/threonine-protein kinase isoform X1 [K04456; EC 2.7.11.1]
- AKT3 (120619079): RAC-gamma serine/threonine-protein kinase isoform X1 [K04456; EC 2.7.11.1]
- CCND1 (120584714): G1/S-specific cyclin-D1 [K04503]
- INS (120584612): insulin [K04526]
- STAT3 (120611101): signal transducer and activator of transcription 3 isoform X1 [K04692]
- SOCS1 (120620390): suppressor of cytokine signaling 1 [K04694]
- SOCS2 (120607291): suppressor of cytokine signaling 2 [K04695]
- SOCS3 (120600032): suppressor of cytokine signaling 3 [K04696]
- SOCS4 (120605611): suppressor of cytokine signaling 4 [K04697]
- SOCS5 (120621682): suppressor of cytokine signaling 5 [K04698]
- SOCS6 (120584111): suppressor of cytokine signaling 6 [K04699]
- SOCS7 (120611223): suppressor of cytokine signaling 7 isoform X1 [K04699]
- CISH (120582398): cytokine-inducible SH2-containing protein [K04701]
- RELA (120584840): transcription factor p65 [K04735]
- PRLR (120586200): prolactin receptor [K05081]
- TNFRSF11A (120584464): tumor necrosis factor receptor superfamily member 11A isoform X1 [K05147]
- PRL (120605617): prolactin [K05439]
- TNFSF11 (120614450): tumor necrosis factor ligand superfamily member 11 isoform X1 [K05473]
- SRC (120603636): proto-oncogene tyrosine-protein kinase Src [K05704; EC 2.7.10.2]
- SHC1 (120592211): SHC-transforming protein 1 isoform X1 [K06279]
- SLC2A2 (120604383): solute carrier family 2, facilitated glucose transporter member 2 [K07593]
- KRAS (120618351): GTPase KRas isoform X1 [K07827]
- NRAS (120585069): GTPase NRas isoform X1 [K07828]
- 120606953: lutropin subunit beta [K08521]
- CGA (120594818): glycoprotein hormones alpha chain isoform X1 [K08522]
- ESR1 (120593483): estrogen receptor alpha [K08550]
- ESR2 (120612738): estrogen receptor beta [K08551]
- FOXO3 (120608178): forkhead box protein O3 [K09408]
- IRF1 (120616518): interferon regulatory factor 1 [K09444]
- CCND2 (120607308): G1/S-specific cyclin-D2 isoform X1 [K10151]
- STAT1 (120587473): signal transducer and activator of transcription 1-alpha/beta [K11220]
- 120611099: signal transducer and activator of transcription 5A [K11223]
- 120611100: signal transducer and activator of transcription 5B [K11224]
- GCK (120589556): hexokinase-4 isoform X1 [K12407; EC 2.7.1.2]
- ELF5 (120605783): E74-like factor 5 [K17101]
- 120589579: whey acidic protein [K17106]
- CSN2 (120588144): beta-casein [K17107]
- SHC2 (120589513): SHC-transforming protein 2 isoform X1 [K17447]
- SHC3 (120594118): SHC-transforming protein 3 isoform X1 [K17448]
- SHC4 (120622672): SHC-transforming protein 4 [K17449]
